Valine, leucine and isoleucine biosynthesis in an organism or community that the file does not name
Subsystem of gapfilled_cpd00008_c0 (C-CoMP-STC/GEM-mit1002), a genome-scale metabolic model of an organism or community that the file does not name. It holds 15 reactions and 10 genes.
The model file names no subsystems; reactions are grouped by the subsystem or pathway that their identifiers have in BiGG, VMH, KEGG or MetaCyc, so a group may be only a fragment of its pathway.

reaction | equation | compartment | EC | gene rule | PMID
rxn03435_c0: (R)-2,3-Dihydroxy-3-methylpentanoate:NADP+ oxidoreductase (isomerizing) | NADP + 2,3-Dihydroxy-3-methylvalerate <-> NADPH + H+ + (R)-3-Hydroxy-3-methyl-2-oxopentanoate | cytosol | 1.1.1.86 | 3924 | -
rxn00904_c0: L-Valine:pyruvate aminotransferase | Pyruvate + L-Valine <-> L-Alanine + 3-Methyl-2-oxobutanoate | cytosol | 2.6.1.66 | 2260 | -
rxn00902_c0: acetyl-CoA:3-methyl-2-oxobutanoate C-acetyltransferase (thioester-hydrolysing, carboxymethyl-forming) | H2O + Acetyl-CoA + 3-Methyl-2-oxobutanoate -> CoA + H+ + 2-Isopropylmalate | cytosol | 2.3.3.13, 4.1.3.12 | 925 | -
rxn02789_c0: 2-Isopropylmalate hydro-lyase | 2-Isopropylmalate <-> H2O + 2-Isopropylmaleate | cytosol | 4.2.1.33 | (922 and 923) or 923 or 922 | -
rxn02811_c0: 3-Isopropylmalate hydro-lyase | 3-Isopropylmalate <-> H2O + 2-Isopropylmaleate | cytosol | 4.2.1.33 | (922 and 923) or 923 or 922 | -
rxn03062_c0: 3-Isopropylmalate:NAD+ oxidoreductase | NAD + 3-Isopropylmalate <-> NADH + H+ + 2-isopropyl-3-oxosuccinate | cytosol | 1.1.1.85 | 924 | -
rxn01208_c0: 2-Oxo-4-methyl-3-carboxypentanoate decarboxylation | H+ + 2-isopropyl-3-oxosuccinate -> CO2 + 4MOP | cytosol | - | - | -
rxn01573_c0: L-Isoleucine:NAD+ oxidoreductase(deaminating) | H2O + NAD + L-Isoleucine <-> NADH + NH3 + H+ + 3MOP | cytosol | 1.4.1.9 | 1120 | -
rxn03437_c0: (R)-2,3-Dihydroxy-3-methylpentanoate hydro-lyase | 2,3-Dihydroxy-3-methylvalerate -> H2O + 3MOP | cytosol | 4.2.1.9 | 3920 | -
rxn00735_c0: (2R,3S)-3-methylmalate:NAD+ oxidoreductase | NADH + CO2 + 2-Oxobutyrate <-> NAD + D-erythro-3-Methylmalate | cytosol | 1.1.1.85 | 924 | -
rxn03068_c0: (R)-2,3-Dihydroxy-3-methylbutanoate:NADP+ oxidoreductase (isomerizing) | NADP + 2,3-Dihydroxy-isovalerate <-> NADPH + H+ + 2-Oxo-3-hydroxyisovalerate | cytosol | 1.1.1.86 | 3924 | -
rxn08043_c0: pyruvate:2-oxobutanoate acetaldehydetransferase (decarboxylating) | Pyruvate + H+ + 2-Oxobutyrate -> CO2 + 2-Aceto-2-hydroxybutanoate | cytosol | 2.2.1.6 | 487 or 488 | -
rxn15021_c0: pyruvate:pyruvate acetaldehydetransferase (decarboxylating) | 2 Pyruvate + H+ -> CO2 + (2S)-2-hydroxy-2-methyl-3-oxobutanoate | cytosol | 2.2.1.6, 4.1.3.18 | - | -
rxn05109_c0: rxn05109 | H2O + Pyruvate + Acetyl-CoA -> CoA + H+ + D-Citramalate | cytosol | 2.3.1.182 | - | -
rxn02749_c0: (R)-2-Methylmalate hydro-lyase | D-Citramalate <-> H2O + Citraconate | cytosol | 4.2.1.35 | - | -